One subsystem of OAcetModel (HelgeMonsson/MasterThesis), a genome-scale metabolic model of Escherichia coli str. K-12 substr. MG1655: 5 reactions and 4 genes.
The model file names no subsystems; reactions are grouped by the subsystem or pathway that their identifiers have in BiGG, VMH, KEGG or MetaCyc, so a group may be only a fragment of its pathway.

1. Dehydroglycine Hydratase
   Dehydroglycine + H2O + H+ => Glyoxylate + Ammonium  (cytosol)
   Genes: none (spontaneous)

2. Glyoxalate carboligase, EC 4.1.1.47
   2 Glyoxylate + H+ => 2-Hydroxy-3-oxopropanoate + CO2  (cytosol)
   Genes: gcl [b0507]

3. Glycolate dehydrogenase (NAD), EC 1.1.1.26, 1.1.1.29, 1.1.1.79
   Glyoxylate + H+ + Nicotinamide adenine dinucleotide - reduced => Glycolate + Nicotinamide adenine dinucleotide  (cytosol)
   Genes: ghrB [b3553] or ghrA [b1033]

4. Glycolate dehydrogenase (NADP), EC 1.1.1.79
   Glyoxylate + H+ + Nicotinamide adenine dinucleotide phosphate - reduced => Glycolate + Nicotinamide adenine dinucleotide phosphate  (cytosol)
   Genes: ghrA [b1033] or ghrB [b3553]

5. Glycerate kinase, EC 2.7.1.31
   ATP + (R)-Glycerate => 3-Phospho-D-glycerate + ADP + H+  (cytosol)
   Genes: glxK [b0514]

Subsystem: Glyoxylate Metabolism